Thiamine metabolism in Latilactobacillus curvatus
Subsystem of Latilactobacillus_curvatus_ELA204100__testmultiplegenomes.RAST.fbamodel (TheMEMOLab/SalmonMicrobialGenomeAtlas_SMGA), a genome-scale metabolic model of Latilactobacillus curvatus. It holds 6 reactions and 6 genes.
The model file names no subsystems; reactions are grouped by the subsystem or pathway that their identifiers have in BiGG, VMH, KEGG or MetaCyc, so a group may be only a fragment of its pathway.

reaction | equation | compartment | EC | gene rule | PMID
ATP:4-amino-5-hydroxymethyl-2-methylpyrimidine 5-phosphotransferase | ATP + Toxopyrimidine => ADP + H+ + 4-Amino-5-phosphomethyl-2-methylpyrimidine | cytosol_0 | 2.7.1.49 | (Latilactobacillus_curvatus_ELA204100__testmultiplegenomes.RAST.CDS.1542 or Latilactobacillus_curvatus_ELA204100__testmultiplegenomes.RAST.CDS.650 or Latilactobacillus_curvatus_ELA204100__testmultiplegenomes.RAST.CDS.239) or (Latilactobacillus_curvatus_ELA204100__testmultiplegenomes.RAST.CDS.650 or Latilactobacillus_curvatus_ELA204100__testmultiplegenomes.RAST.CDS.1542) | -
ATP:4-amino-2-methyl-5-phosphomethylpyrimidine phosphotransferase | ATP + H+ + 4-Amino-5-phosphomethyl-2-methylpyrimidine => ADP + 4-Amino-2-methyl-5-diphosphomethylpyrimidine | cytosol_0 | 2.7.4.7 | Latilactobacillus_curvatus_ELA204100__testmultiplegenomes.RAST.CDS.1542 or Latilactobacillus_curvatus_ELA204100__testmultiplegenomes.RAST.CDS.239 or Latilactobacillus_curvatus_ELA204100__testmultiplegenomes.RAST.CDS.650 | -
2 methyl 4 amino 5 hydroxymethylpyrimidine diphosphate 4 methyl 5 2 phosphoethyl thiazole 2 methyl 4 aminopyridine 5 methenyltransferase | 4-Methyl-5--2-phosphoethyl-thiazole + 4-Amino-2-methyl-5-diphosphomethylpyrimidine => PPi + Thiamine phosphate | cytosol_0 | 2.5.1.3 | Latilactobacillus_curvatus_ELA204100__testmultiplegenomes.RAST.CDS.1540 | -
thiamine phosphate diphosphorylase | 2 H+ + 4-Amino-2-methyl-5-diphosphomethylpyrimidine + 2-(2-Carboxy-4-methylthiazol-5-yl)ethyl phosphate => CO2 + PPi + Thiamine phosphate | cytosol_0 | 2.5.1.3 | Latilactobacillus_curvatus_ELA204100__testmultiplegenomes.RAST.CDS.1540 | -
ATP thiamine diphosphotransferase | ATP + Thiamin => AMP + TPP + H+ | cytosol_0 | 2.7.6.2 | Latilactobacillus_curvatus_ELA204100__testmultiplegenomes.RAST.CDS.884 | -
ATP:4-methyl-5-(2-hydroxyethyl)-thiazole 2-phosphotransferase | ATP + 4-Methyl-5--2-hydroxyethyl-thiazole => ADP + H+ + 4-Methyl-5--2-phosphoethyl-thiazole | cytosol_0 | 2.7.1.50 | Latilactobacillus_curvatus_ELA204100__testmultiplegenomes.RAST.CDS.1543 | -

Genes: Latilactobacillus_curvatus_ELA204100__testmultiplegenomes.RAST.CDS.1540, Latilactobacillus_curvatus_ELA204100__testmultiplegenomes.RAST.CDS.1542, Latilactobacillus_curvatus_ELA204100__testmultiplegenomes.RAST.CDS.650, Latilactobacillus_curvatus_ELA204100__testmultiplegenomes.RAST.CDS.239, Latilactobacillus_curvatus_ELA204100__testmultiplegenomes.RAST.CDS.884, Latilactobacillus_curvatus_ELA204100__testmultiplegenomes.RAST.CDS.1543